KBase model GCF_000949425.1: Thiamine metabolism
Organism: Paenibacillus sp. IHBB 10380
8 reactions and 7 genes.
The model file names no subsystems; reactions are grouped by the subsystem or pathway that their identifiers have in BiGG, VMH, KEGG or MetaCyc, so a group may be only a fragment of its pathway.

1. ATP:4-amino-5-hydroxymethyl-2-methylpyrimidine 5-phosphotransferase (rxn02484_c0), EC 2.7.1.49
   ATP + Toxopyrimidine <-> ADP + H+ + 4-Amino-5-phosphomethyl-2-methylpyrimidine  (cytosol)
   Genes: UB51_RS01120
   KEGG R03471

2. ATP:4-amino-2-methyl-5-phosphomethylpyrimidine phosphotransferase (rxn03108_c0), EC 2.7.4.7
   ATP + H+ + 4-Amino-5-phosphomethyl-2-methylpyrimidine <-> ADP + 4-Amino-2-methyl-5-diphosphomethylpyrimidine  (cytosol)
   Genes: UB51_RS01120
   KEGG R04509

3. 2-methyl-4-amino-5-hydroxymethylpyrimidine-diphosphate:4-methyl-5-(2-phosphoethyl)-thiazole 2-methyl-4-aminopyridine-5-methenyltransferase (rxn02305_c0), EC 2.5.1.3
   4-Methyl-5--2-phosphoethyl-thiazole + 4-Amino-2-methyl-5-diphosphomethylpyrimidine <-> PPi + Thiamine phosphate  (cytosol)
   Genes: UB51_RS13345 and UB51_RS01115
   KEGG R03223

4. ATP:thiamin-phosphate phosphotransferase (rxn00438_c0), EC 2.7.4.16
   ATP + H+ + Thiamine phosphate -> ADP + TPP  (cytosol)
   KEGG R00617

5. ATP:thiamine diphosphotransferase (rxn00440_c0), EC 2.7.6.2
   ATP + Thiamin <-> AMP + TPP + H+  (cytosol)
   Genes: UB51_RS07335
   KEGG R00619

6. glycine oxidase (rxn07295_c0), EC 1.4.3.19
   Glycine -> 3 H+ + Iminoglycine  (cytosol)
   Genes: UB51_RS13340
   KEGG R07463

7. 1-Deoxy-D-xylulose-5-phosphate pyruvate-lyase (carboxylating) (rxn03909_c0), EC 2.2.1.7
   Pyruvate + H+ + Glyceraldehyde3-phosphate -> CO2 + 1-deoxy-D-xylulose5-phosphate  (cytosol)
   Genes: UB51_RS04950
   KEGG R05636

8. ATP:4-methyl-5-(2-hydroxyethyl)-thiazole 2-phosphotransferase (rxn03075_c0), EC 2.7.1.50
   ATP + 4-Methyl-5--2-hydroxyethyl-thiazole <-> ADP + H+ + 4-Methyl-5--2-phosphoethyl-thiazole  (cytosol)
   Genes: UB51_RS01125
   KEGG R04448

Genes: UB51_RS13345, UB51_RS01115, UB51_RS01120, UB51_RS13340, UB51_RS07335, UB51_RS04950, UB51_RS01125